One subsystem of 1392836.0 (lanl/friendlyNets), a genome-scale metabolic model of Lachnospiraceae bacterium TWA4: 4 reactions and 3 genes.
The model file names no subsystems; reactions are grouped by the subsystem or pathway that their identifiers have in BiGG, VMH, KEGG or MetaCyc, so a group may be only a fragment of its pathway.

- Formaldehyde + GSH <=> S-(Hydroxymethyl)glutathione in the cytosol. S-(hydroxymethyl)glutathione synthase (EC 4.4.1.22), no gene assigned.
- D-fructose-6-phosphate + ATP => D-fructose-1,6-bisphosphate + ADP + H+ in the cytosol. ATP:D-fructose-6-phosphate 1-phosphotransferase (EC 2.7.1.11), encoded by KIR01947.1.
- H2O + D-fructose-1,6-bisphosphate => Phosphate + D-fructose-6-phosphate in the cytosol. D-Fructose-1,6-bisphosphate 1-phosphohydrolase (EC 3.1.3.11), encoded by KIR01805.1.
- D-fructose-1,6-bisphosphate <=> Glycerone-phosphate + Glyceraldehyde3-phosphate in the cytosol. D-fructose-1,6-bisphosphate D-glyceraldehyde-3-phosphate-lyase (glycerone-phosphate-forming) (EC 4.1.2.13), encoded by KIR01957.1.

Genes: KIR01947.1, KIR01805.1, KIR01957.1

Subsystem: Methane metabolism